modelKMX_galactosidase (edkerk/pcSecYeastSpecies): Transport (part 80 of 103)
Organism: an organism or community that the file does not name
21473 reactions and 269 genes.
The model file names no subsystems; reactions are grouped by the subsystem or pathway that their identifiers have in BiGG, VMH, KEGG or MetaCyc, so a group may be only a fragment of its pathway.

reaction | equation | compartment | EC | gene rule | PMID
antiport: H+ vs L-arginine [e]<=>[c] | L-arginine [cytoplasm] + H+ [extracellular] → H+ [cytoplasm] + L-arginine [extracellular] | several | - | KLMA_50001 | -
antiport: agmatine vs L-arginine [e]<=>[c] | agmatine [cytoplasm] + L-arginine [extracellular] → L-arginine [cytoplasm] + agmatine [extracellular] | several | - | KLMA_10394 | -
antiport: H+ vs L-arginine [e]<=>[c] | L-arginine [cytoplasm] + H+ [extracellular] → H+ [cytoplasm] + L-arginine [extracellular] | several | - | KLMA_60558 | -
antiport: agmatine vs L-arginine [e]<=>[c] | agmatine [cytoplasm] + L-arginine [extracellular] → L-arginine [cytoplasm] + agmatine [extracellular] | several | - | KLMA_10071 | -
diffusion: L-arginine [e]<=>[c] | L-arginine [cytoplasm] → L-arginine [extracellular] | several | - | KLMA_70001 | -
antiport: agmatine vs L-arginine [e]<=>[c] | agmatine [cytoplasm] + L-arginine [extracellular] → L-arginine [cytoplasm] + agmatine [extracellular] | several | - | KLMA_80054 | -
diffusion: L-arginine [e]<=>[c] | L-arginine [cytoplasm] → L-arginine [extracellular] | several | - | KLMA_30276 | -
antiport: agmatine vs L-arginine [e]<=>[c] | agmatine [cytoplasm] + L-arginine [extracellular] → L-arginine [cytoplasm] + agmatine [extracellular] | several | - | KLMA_50232 | -
diffusion: L-arginine [e]<=>[c] | L-arginine [cytoplasm] → L-arginine [extracellular] | several | - | KLMA_20151 | -
antiport: agmatine vs L-arginine [e]<=>[c] | agmatine [cytoplasm] + L-arginine [extracellular] → L-arginine [cytoplasm] + agmatine [extracellular] | several | - | KLMA_10532 | -
diffusion: L-arginine [e]<=>[c] | L-arginine [cytoplasm] → L-arginine [extracellular] | several | - | KLMA_40084 | -
antiport: H+ vs L-arginine [e]<=>[c] | H+ [cytoplasm] + L-arginine [extracellular] → L-arginine [cytoplasm] + H+ [extracellular] | several | - | KLMA_70001 | -
diffusion: L-arginine [e]<=>[c] | L-arginine [cytoplasm] → L-arginine [extracellular] | several | - | KLMA_50139 | -
antiport: H+ vs L-arginine [e]<=>[c] | H+ [cytoplasm] + L-arginine [extracellular] → L-arginine [cytoplasm] + H+ [extracellular] | several | - | KLMA_60041 | -
diffusion: L-arginine [e]<=>[c] | L-arginine [cytoplasm] → L-arginine [extracellular] | several | - | KLMA_10519 | -
antiport: H+ vs L-arginine [e]<=>[c] | H+ [cytoplasm] + L-arginine [extracellular] → L-arginine [cytoplasm] + H+ [extracellular] | several | - | KLMA_20366 | -
diffusion: L-arginine [e]<=>[c] | L-arginine [cytoplasm] → L-arginine [extracellular] | several | - | KLMA_10008 | -
antiport: H+ vs L-arginine [e]<=>[c] | H+ [cytoplasm] + L-arginine [extracellular] → L-arginine [cytoplasm] + H+ [extracellular] | several | - | KLMA_30073 | -
diffusion: L-arginine [e]<=>[c] | L-arginine [cytoplasm] → L-arginine [extracellular] | several | - | KLMA_10010 | -
antiport: H+ vs L-arginine [e]<=>[c] | H+ [cytoplasm] + L-arginine [extracellular] → L-arginine [cytoplasm] + H+ [extracellular] | several | - | KLMA_80416 | -
diffusion: L-arginine [e]<=>[c] | L-arginine [cytoplasm] → L-arginine [extracellular] | several | - | KLMA_40087 | -
antiport: H+ vs L-arginine [e]<=>[c] | H+ [cytoplasm] + L-arginine [extracellular] → L-arginine [cytoplasm] + H+ [extracellular] | several | - | KLMA_30093 | -
diffusion: L-arginine [e]<=>[c] | L-arginine [cytoplasm] → L-arginine [extracellular] | several | - | KLMA_50065 | -
antiport: H+ vs L-arginine [e]<=>[c] | H+ [cytoplasm] + L-arginine [extracellular] → L-arginine [cytoplasm] + H+ [extracellular] | several | - | KLMA_20795 | -
diffusion: L-arginine [e]<=>[c] | L-arginine [cytoplasm] → L-arginine [extracellular] | several | - | KLMA_40627 | -
antiport: H+ vs L-arginine [e]<=>[c] | H+ [cytoplasm] + L-arginine [extracellular] → L-arginine [cytoplasm] + H+ [extracellular] | several | - | KLMA_20485 | -
diffusion: L-arginine [e]<=>[c] | L-arginine [cytoplasm] → L-arginine [extracellular] | several | - | KLMA_30001 | -
antiport: H+ vs L-arginine [e]<=>[c] | H+ [cytoplasm] + L-arginine [extracellular] → L-arginine [cytoplasm] + H+ [extracellular] | several | - | KLMA_20592 | -
diffusion: L-arginine [e]<=>[c] | L-arginine [cytoplasm] → L-arginine [extracellular] | several | - | KLMA_50001 | -
antiport: H+ vs L-arginine [e]<=>[c] | H+ [cytoplasm] + L-arginine [extracellular] → L-arginine [cytoplasm] + H+ [extracellular] | several | - | KLMA_50233 | -
diffusion: L-arginine [e]<=>[c] | L-arginine [cytoplasm] → L-arginine [extracellular] | several | - | KLMA_60558 | -
antiport: H+ vs L-arginine [e]<=>[c] | H+ [cytoplasm] + L-arginine [extracellular] → L-arginine [cytoplasm] + H+ [extracellular] | several | - | KLMA_70354 | -
antiport: H+ vs L-arginine [e]<=>[c] | H+ [cytoplasm] + L-arginine [extracellular] → L-arginine [cytoplasm] + H+ [extracellular] | several | - | KLMA_50433 | -
antiport: H+ vs L-arginine [e]<=>[c] | H+ [cytoplasm] + L-arginine [extracellular] → L-arginine [cytoplasm] + H+ [extracellular] | several | - | KLMA_40096 | -
antiport: H+ vs L-arginine [e]<=>[c] | H+ [cytoplasm] + L-arginine [extracellular] → L-arginine [cytoplasm] + H+ [extracellular] | several | - | KLMA_20544 | -
antiport: H+ vs L-arginine [e]<=>[c] | H+ [cytoplasm] + L-arginine [extracellular] → L-arginine [cytoplasm] + H+ [extracellular] | several | - | KLMA_20151 | -
antiport: H+ vs L-arginine [e]<=>[c] | H+ [cytoplasm] + L-arginine [extracellular] → L-arginine [cytoplasm] + H+ [extracellular] | several | - | KLMA_40084 | -
antiport: H+ vs L-arginine [e]<=>[c] | H+ [cytoplasm] + L-arginine [extracellular] → L-arginine [cytoplasm] + H+ [extracellular] | several | - | KLMA_50139 | -
antiport: H+ vs L-arginine [e]<=>[c] | H+ [cytoplasm] + L-arginine [extracellular] → L-arginine [cytoplasm] + H+ [extracellular] | several | - | KLMA_80068 | -
antiport: H+ vs L-arginine [e]<=>[c] | H+ [cytoplasm] + L-arginine [extracellular] → L-arginine [cytoplasm] + H+ [extracellular] | several | - | KLMA_80174 | -
antiport: H+ vs L-arginine [e]<=>[c] | H+ [cytoplasm] + L-arginine [extracellular] → L-arginine [cytoplasm] + H+ [extracellular] | several | - | KLMA_10789 | -
antiport: H+ vs L-arginine [e]<=>[c] | H+ [cytoplasm] + L-arginine [extracellular] → L-arginine [cytoplasm] + H+ [extracellular] | several | - | KLMA_60531 | -
antiport: H+ vs L-arginine [e]<=>[c] | H+ [cytoplasm] + L-arginine [extracellular] → L-arginine [cytoplasm] + H+ [extracellular] | several | - | KLMA_80071 | -
antiport: H+ vs L-arginine [e]<=>[c] | H+ [cytoplasm] + L-arginine [extracellular] → L-arginine [cytoplasm] + H+ [extracellular] | several | - | KLMA_10009 | -
antiport: H+ vs L-arginine [e]<=>[c] | H+ [cytoplasm] + L-arginine [extracellular] → L-arginine [cytoplasm] + H+ [extracellular] | several | - | KLMA_30001 | -
antiport: H+ vs L-arginine [e]<=>[c] | H+ [cytoplasm] + L-arginine [extracellular] → L-arginine [cytoplasm] + H+ [extracellular] | several | - | KLMA_50001 | -
antiport: H+ vs L-arginine [e]<=>[c] | H+ [cytoplasm] + L-arginine [extracellular] → L-arginine [cytoplasm] + H+ [extracellular] | several | - | KLMA_60558 | -
diffusion: L-arginine [e]<=>[c] | L-arginine [extracellular] → L-arginine [cytoplasm] | several | - | KLMA_70001 | -
diffusion: L-arginine [e]<=>[c] | L-arginine [extracellular] → L-arginine [cytoplasm] | several | - | KLMA_30276 | -
diffusion: L-arginine [e]<=>[c] | L-arginine [extracellular] → L-arginine [cytoplasm] | several | - | KLMA_20151 | -
diffusion: L-arginine [e]<=>[c] | L-arginine [extracellular] → L-arginine [cytoplasm] | several | - | KLMA_40084 | -
diffusion: L-arginine [e]<=>[c] | L-arginine [extracellular] → L-arginine [cytoplasm] | several | - | KLMA_50139 | -
diffusion: L-arginine [e]<=>[c] | L-arginine [extracellular] → L-arginine [cytoplasm] | several | - | KLMA_10519 | -
diffusion: L-arginine [e]<=>[c] | L-arginine [extracellular] → L-arginine [cytoplasm] | several | - | KLMA_10008 | -
diffusion: L-arginine [e]<=>[c] | L-arginine [extracellular] → L-arginine [cytoplasm] | several | - | KLMA_10010 | -
diffusion: L-arginine [e]<=>[c] | L-arginine [extracellular] → L-arginine [cytoplasm] | several | - | KLMA_40087 | -
diffusion: L-arginine [e]<=>[c] | L-arginine [extracellular] → L-arginine [cytoplasm] | several | - | KLMA_50065 | -
diffusion: L-arginine [e]<=>[c] | L-arginine [extracellular] → L-arginine [cytoplasm] | several | - | KLMA_40627 | -
diffusion: L-arginine [e]<=>[c] | L-arginine [extracellular] → L-arginine [cytoplasm] | several | - | KLMA_30001 | -
diffusion: L-arginine [e]<=>[c] | L-arginine [extracellular] → L-arginine [cytoplasm] | several | - | KLMA_50001 | -
diffusion: L-arginine [e]<=>[c] | L-arginine [extracellular] → L-arginine [cytoplasm] | several | - | KLMA_60558 | -
antiport: agmatine vs D-arginine [e]<=>[c] | D-arginine [cytoplasm] + agmatine [extracellular] → agmatine [cytoplasm] + D-arginine [extracellular] | several | - | KLMA_40123 | -
antiport: agmatine vs D-arginine [e]<=>[c] | agmatine [cytoplasm] + D-arginine [extracellular] → D-arginine [cytoplasm] + agmatine [extracellular] | several | - | KLMA_40123 | -
antiport: agmatine vs D-arginine [e]<=>[c] | D-arginine [cytoplasm] + agmatine [extracellular] → agmatine [cytoplasm] + D-arginine [extracellular] | several | - | KLMA_10394 | -
antiport: agmatine vs D-arginine [e]<=>[c] | agmatine [cytoplasm] + D-arginine [extracellular] → D-arginine [cytoplasm] + agmatine [extracellular] | several | - | KLMA_10394 | -
antiport: agmatine vs D-arginine [e]<=>[c] | D-arginine [cytoplasm] + agmatine [extracellular] → agmatine [cytoplasm] + D-arginine [extracellular] | several | - | KLMA_10071 | -
antiport: agmatine vs D-arginine [e]<=>[c] | agmatine [cytoplasm] + D-arginine [extracellular] → D-arginine [cytoplasm] + agmatine [extracellular] | several | - | KLMA_10071 | -
antiport: agmatine vs D-arginine [e]<=>[c] | D-arginine [cytoplasm] + agmatine [extracellular] → agmatine [cytoplasm] + D-arginine [extracellular] | several | - | KLMA_80054 | -
antiport: agmatine vs D-arginine [e]<=>[c] | agmatine [cytoplasm] + D-arginine [extracellular] → D-arginine [cytoplasm] + agmatine [extracellular] | several | - | KLMA_80054 | -
antiport: agmatine vs D-arginine [e]<=>[c] | D-arginine [cytoplasm] + agmatine [extracellular] → agmatine [cytoplasm] + D-arginine [extracellular] | several | - | KLMA_50232 | -
antiport: agmatine vs D-arginine [e]<=>[c] | agmatine [cytoplasm] + D-arginine [extracellular] → D-arginine [cytoplasm] + agmatine [extracellular] | several | - | KLMA_50232 | -
antiport: agmatine vs D-arginine [e]<=>[c] | D-arginine [cytoplasm] + agmatine [extracellular] → agmatine [cytoplasm] + D-arginine [extracellular] | several | - | KLMA_10532 | -
antiport: agmatine vs D-arginine [e]<=>[c] | agmatine [cytoplasm] + D-arginine [extracellular] → D-arginine [cytoplasm] + agmatine [extracellular] | several | - | KLMA_10532 | -
antiport: agmatine vs H+ [e]=>[c] | H+ [cytoplasm] + agmatine [extracellular] → H+ [extracellular] + agmatine [cytoplasm] | several | - | KLMA_20580 | -
antiport: agmatine vs H+ [e]=>[c] | H+ [extracellular] + agmatine [cytoplasm] → H+ [cytoplasm] + agmatine [extracellular] | several | - | KLMA_20580 | -
antiport: D-arginine vs H+ [e]<=>[c] | H+ [extracellular] + D-arginine [cytoplasm] → H+ [cytoplasm] + D-arginine [extracellular] | several | - | KLMA_70354 | -
symport: D-arginine, H+ [e]=>[c] | H+ [extracellular] + D-arginine [extracellular] → H+ [cytoplasm] + D-arginine [cytoplasm] | several | - | KLMA_50040 | -
antiport: D-arginine vs H+ [e]<=>[c] | H+ [extracellular] + D-arginine [cytoplasm] → H+ [cytoplasm] + D-arginine [extracellular] | several | - | KLMA_60531 | -
symport: D-arginine, H+ [e]=>[c] | H+ [extracellular] + D-arginine [extracellular] → H+ [cytoplasm] + D-arginine [cytoplasm] | several | - | KLMA_10071 | -
antiport: D-arginine vs H+ [e]<=>[c] | H+ [extracellular] + D-arginine [cytoplasm] → H+ [cytoplasm] + D-arginine [extracellular] | several | - | KLMA_60041 | -
symport: D-arginine, H+ [e]=>[c] | H+ [extracellular] + D-arginine [extracellular] → H+ [cytoplasm] + D-arginine [cytoplasm] | several | - | KLMA_80054 | -
antiport: D-arginine vs H+ [e]<=>[c] | H+ [extracellular] + D-arginine [cytoplasm] → H+ [cytoplasm] + D-arginine [extracellular] | several | - | KLMA_30093 | -
symport: D-arginine, H+ [e]=>[c] | H+ [extracellular] + D-arginine [extracellular] → H+ [cytoplasm] + D-arginine [cytoplasm] | several | - | KLMA_30509 | -
antiport: D-arginine vs H+ [e]<=>[c] | H+ [extracellular] + D-arginine [cytoplasm] → H+ [cytoplasm] + D-arginine [extracellular] | several | - | KLMA_20795 | -
symport: D-arginine, H+ [e]=>[c] | H+ [extracellular] + D-arginine [extracellular] → H+ [cytoplasm] + D-arginine [cytoplasm] | several | - | KLMA_10107 | -
antiport: D-arginine vs H+ [e]<=>[c] | H+ [extracellular] + D-arginine [cytoplasm] → H+ [cytoplasm] + D-arginine [extracellular] | several | - | KLMA_20485 | -
symport: D-arginine, H+ [e]=>[c] | H+ [extracellular] + D-arginine [extracellular] → H+ [cytoplasm] + D-arginine [cytoplasm] | several | - | KLMA_30073 | -
antiport: D-arginine vs H+ [e]<=>[c] | H+ [extracellular] + D-arginine [cytoplasm] → H+ [cytoplasm] + D-arginine [extracellular] | several | - | KLMA_20592 | -
symport: D-arginine, H+ [e]=>[c] | H+ [extracellular] + D-arginine [extracellular] → H+ [cytoplasm] + D-arginine [cytoplasm] | several | - | KLMA_30017 | -
antiport: D-arginine vs H+ [e]<=>[c] | H+ [extracellular] + D-arginine [cytoplasm] → H+ [cytoplasm] + D-arginine [extracellular] | several | - | KLMA_50433 | -
symport: D-arginine, H+ [e]=>[c] | H+ [extracellular] + D-arginine [extracellular] → H+ [cytoplasm] + D-arginine [cytoplasm] | several | - | KLMA_60221 | -
antiport: D-arginine vs H+ [e]<=>[c] | H+ [extracellular] + D-arginine [cytoplasm] → H+ [cytoplasm] + D-arginine [extracellular] | several | - | KLMA_80068 | -
symport: D-arginine, H+ [e]=>[c] | H+ [extracellular] + D-arginine [extracellular] → H+ [cytoplasm] + D-arginine [cytoplasm] | several | - | KLMA_50232 | -
diffusion: D-arginine [e]<=>[c] | D-arginine [cytoplasm] → D-arginine [extracellular] | several | - | KLMA_70001 | -
symport: D-arginine, H+ [e]=>[c] | H+ [extracellular] + D-arginine [extracellular] → H+ [cytoplasm] + D-arginine [cytoplasm] | several | - | KLMA_30352 | -
diffusion: D-arginine [e]<=>[c] | D-arginine [cytoplasm] → D-arginine [extracellular] | several | - | KLMA_30276 | -
symport: D-arginine, H+ [e]=>[c] | H+ [extracellular] + D-arginine [extracellular] → H+ [cytoplasm] + D-arginine [cytoplasm] | several | - | KLMA_50507 | -
diffusion: D-arginine [e]<=>[c] | D-arginine [cytoplasm] → D-arginine [extracellular] | several | - | KLMA_20151 | -
symport: D-arginine, H+ [e]=>[c] | H+ [extracellular] + D-arginine [extracellular] → H+ [cytoplasm] + D-arginine [cytoplasm] | several | - | KLMA_70214 | -
diffusion: D-arginine [e]<=>[c] | D-arginine [cytoplasm] → D-arginine [extracellular] | several | - | KLMA_40084 | -
symport: D-arginine, H+ [e]=>[c] | H+ [extracellular] + D-arginine [extracellular] → H+ [cytoplasm] + D-arginine [cytoplasm] | several | - | KLMA_10532 | -
diffusion: D-arginine [e]<=>[c] | D-arginine [cytoplasm] → D-arginine [extracellular] | several | - | KLMA_50139 | -
symport: D-arginine, H+ [e]=>[c] | H+ [extracellular] + D-arginine [extracellular] → H+ [cytoplasm] + D-arginine [cytoplasm] | several | - | KLMA_10386 | -
diffusion: D-arginine [e]<=>[c] | D-arginine [cytoplasm] → D-arginine [extracellular] | several | - | KLMA_10519 | -
symport: D-arginine, H+ [e]=>[c] | H+ [extracellular] + D-arginine [extracellular] → H+ [cytoplasm] + D-arginine [cytoplasm] | several | - | KLMA_70384 | -
diffusion: D-arginine [e]<=>[c] | D-arginine [cytoplasm] → D-arginine [extracellular] | several | - | KLMA_10008 | -
symport: D-arginine, H+ [e]=>[c] | H+ [extracellular] + D-arginine [extracellular] → H+ [cytoplasm] + D-arginine [cytoplasm] | several | - | KLMA_80006 | -
diffusion: D-arginine [e]<=>[c] | D-arginine [cytoplasm] → D-arginine [extracellular] | several | - | KLMA_10010 | -
symport: D-arginine, H+ [e]=>[c] | H+ [extracellular] + D-arginine [extracellular] → H+ [cytoplasm] + D-arginine [cytoplasm] | several | - | KLMA_80007 | -
diffusion: D-arginine [e]<=>[c] | D-arginine [cytoplasm] → D-arginine [extracellular] | several | - | KLMA_40087 | -
symport: D-arginine, H+ [e]=>[c] | H+ [extracellular] + D-arginine [extracellular] → H+ [cytoplasm] + D-arginine [cytoplasm] | several | - | KLMA_40123 | -
diffusion: D-arginine [e]<=>[c] | D-arginine [cytoplasm] → D-arginine [extracellular] | several | - | KLMA_50065 | -
symport: D-arginine, H+ [e]=>[c] | H+ [extracellular] + D-arginine [extracellular] → H+ [cytoplasm] + D-arginine [cytoplasm] | several | - | KLMA_10005 | -
diffusion: D-arginine [e]<=>[c] | D-arginine [cytoplasm] → D-arginine [extracellular] | several | - | KLMA_40627 | -
symport: D-arginine, H+ [e]=>[c] | H+ [extracellular] + D-arginine [extracellular] → H+ [cytoplasm] + D-arginine [cytoplasm] | several | - | KLMA_20833 | -
diffusion: D-arginine [e]<=>[c] | D-arginine [cytoplasm] → D-arginine [extracellular] | several | - | KLMA_30001 | -
symport: D-arginine, H+ [e]=>[c] | H+ [extracellular] + D-arginine [extracellular] → H+ [cytoplasm] + D-arginine [cytoplasm] | several | - | KLMA_50637 | -
diffusion: D-arginine [e]<=>[c] | D-arginine [cytoplasm] → D-arginine [extracellular] | several | - | KLMA_50001 | -
symport: D-arginine, H+ [e]=>[c] | H+ [extracellular] + D-arginine [extracellular] → H+ [cytoplasm] + D-arginine [cytoplasm] | several | - | KLMA_10106 | -
diffusion: D-arginine [e]<=>[c] | D-arginine [cytoplasm] → D-arginine [extracellular] | several | - | KLMA_60558 | -
symport: D-arginine, H+ [e]=>[c] | H+ [extracellular] + D-arginine [extracellular] → H+ [cytoplasm] + D-arginine [cytoplasm] | several | - | KLMA_60074 | -
symport: D-arginine, H+ [e]=>[c] | H+ [extracellular] + D-arginine [extracellular] → H+ [cytoplasm] + D-arginine [cytoplasm] | several | - | KLMA_10394 | -
symport: D-arginine, L-lysine [e]=>[c] | L-lysine [extracellular] + D-arginine [extracellular] → L-lysine [cytoplasm] + D-arginine [cytoplasm] | several | - | KLMA_10169 | -
active diffusion: L-lysine [c]=>[e] | ATP [cytoplasm] + H2O [cytoplasm] + L-lysine [cytoplasm] → H+ [cytoplasm] + ADP [cytoplasm] + phosphate [cytoplasm] + L-lysine [extracellular] | several | - | KLMA_20471 | -
active diffusion: L-lysine [e]=>[c] | ATP [cytoplasm] + H2O [cytoplasm] + L-lysine [extracellular] → H+ [cytoplasm] + ADP [cytoplasm] + phosphate [cytoplasm] + L-lysine [cytoplasm] | several | - | KLMA_10655 | -
active diffusion: L-lysine [c]=>[e] | ATP [cytoplasm] + H2O [cytoplasm] + L-lysine [cytoplasm] → H+ [cytoplasm] + ADP [cytoplasm] + phosphate [cytoplasm] + L-lysine [extracellular] | several | - | KLMA_10655 | -
active diffusion: L-lysine [e]=>[c] | ATP [cytoplasm] + H2O [cytoplasm] + L-lysine [extracellular] → H+ [cytoplasm] + ADP [cytoplasm] + phosphate [cytoplasm] + L-lysine [cytoplasm] | several | - | KLMA_40244 | -
active diffusion: L-lysine [c]=>[e] | ATP [cytoplasm] + H2O [cytoplasm] + L-lysine [cytoplasm] → H+ [cytoplasm] + ADP [cytoplasm] + phosphate [cytoplasm] + L-lysine [extracellular] | several | - | KLMA_40244 | -
active diffusion: L-lysine [e]=>[c] | ATP [cytoplasm] + H2O [cytoplasm] + L-lysine [extracellular] → H+ [cytoplasm] + ADP [cytoplasm] + phosphate [cytoplasm] + L-lysine [cytoplasm] | several | - | KLMA_40245 | -
active diffusion: L-lysine [c]=>[e] | ATP [cytoplasm] + H2O [cytoplasm] + L-lysine [cytoplasm] → H+ [cytoplasm] + ADP [cytoplasm] + phosphate [cytoplasm] + L-lysine [extracellular] | several | - | KLMA_40245 | -
active diffusion: L-lysine [e]=>[c] | ATP [cytoplasm] + H2O [cytoplasm] + L-lysine [extracellular] → H+ [cytoplasm] + ADP [cytoplasm] + phosphate [cytoplasm] + L-lysine [cytoplasm] | several | - | KLMA_10653 | -
active diffusion: L-lysine [c]=>[e] | ATP [cytoplasm] + H2O [cytoplasm] + L-lysine [cytoplasm] → H+ [cytoplasm] + ADP [cytoplasm] + phosphate [cytoplasm] + L-lysine [extracellular] | several | - | KLMA_10653 | -
symport: D-arginine, L-lysine [e]=>[c] | L-lysine [extracellular] + D-arginine [extracellular] → L-lysine [cytoplasm] + D-arginine [cytoplasm] | several | - | KLMA_10684 | -
antiport: H+ vs L-lysine [e]<=>[c] | H+ [extracellular] + L-lysine [cytoplasm] → H+ [cytoplasm] + L-lysine [extracellular] | several | - | KLMA_10009 | -
symport: H+, L-lysine [e]=>[c] | H+ [extracellular] + L-lysine [extracellular] → H+ [cytoplasm] + L-lysine [cytoplasm] | several | - | KLMA_50040 | -
antiport: H+ vs L-lysine [e]<=>[c] | H+ [extracellular] + L-lysine [cytoplasm] → H+ [cytoplasm] + L-lysine [extracellular] | several | - | KLMA_30001 | -
symport: H+, L-lysine [e]=>[c] | H+ [extracellular] + L-lysine [extracellular] → H+ [cytoplasm] + L-lysine [cytoplasm] | several | - | KLMA_10106 | -
antiport: H+ vs L-lysine [e]<=>[c] | H+ [extracellular] + L-lysine [cytoplasm] → H+ [cytoplasm] + L-lysine [extracellular] | several | - | KLMA_50001 | -
symport: H+, L-lysine [e]=>[c] | H+ [extracellular] + L-lysine [extracellular] → H+ [cytoplasm] + L-lysine [cytoplasm] | several | - | KLMA_60074 | -
antiport: H+ vs L-lysine [e]<=>[c] | H+ [extracellular] + L-lysine [cytoplasm] → H+ [cytoplasm] + L-lysine [extracellular] | several | - | KLMA_60558 | -
symport: H+, L-lysine [e]=>[c] | H+ [extracellular] + L-lysine [extracellular] → H+ [cytoplasm] + L-lysine [cytoplasm] | several | - | KLMA_10394 | -
antiport: H+ vs L-lysine [e]<=>[c] | H+ [extracellular] + L-lysine [cytoplasm] → H+ [cytoplasm] + L-lysine [extracellular] | several | - | KLMA_70001 | -
symport: H+, L-lysine [e]=>[c] | H+ [extracellular] + L-lysine [extracellular] → H+ [cytoplasm] + L-lysine [cytoplasm] | several | - | KLMA_10071 | -
antiport: H+ vs L-lysine [e]<=>[c] | H+ [extracellular] + L-lysine [cytoplasm] → H+ [cytoplasm] + L-lysine [extracellular] | several | - | KLMA_60041 | -
symport: H+, L-lysine [e]=>[c] | H+ [extracellular] + L-lysine [extracellular] → H+ [cytoplasm] + L-lysine [cytoplasm] | several | - | KLMA_80054 | -
antiport: H+ vs L-lysine [e]<=>[c] | H+ [extracellular] + L-lysine [cytoplasm] → H+ [cytoplasm] + L-lysine [extracellular] | several | - | KLMA_20366 | -
symport: H+, L-lysine [e]=>[c] | H+ [extracellular] + L-lysine [extracellular] → H+ [cytoplasm] + L-lysine [cytoplasm] | several | - | KLMA_30509 | -
antiport: H+ vs L-lysine [e]<=>[c] | H+ [extracellular] + L-lysine [cytoplasm] → H+ [cytoplasm] + L-lysine [extracellular] | several | - | KLMA_30073 | -
symport: H+, L-lysine [e]=>[c] | H+ [extracellular] + L-lysine [extracellular] → H+ [cytoplasm] + L-lysine [cytoplasm] | several | - | KLMA_10107 | -
antiport: H+ vs L-lysine [e]<=>[c] | H+ [extracellular] + L-lysine [cytoplasm] → H+ [cytoplasm] + L-lysine [extracellular] | several | - | KLMA_30093 | -
symport: H+, L-lysine [e]=>[c] | H+ [extracellular] + L-lysine [extracellular] → H+ [cytoplasm] + L-lysine [cytoplasm] | several | - | KLMA_20366 | -
antiport: H+ vs L-lysine [e]<=>[c] | H+ [extracellular] + L-lysine [cytoplasm] → H+ [cytoplasm] + L-lysine [extracellular] | several | - | KLMA_20795 | -
symport: H+, L-lysine [e]=>[c] | H+ [extracellular] + L-lysine [extracellular] → H+ [cytoplasm] + L-lysine [cytoplasm] | several | - | KLMA_30073 | -
antiport: H+ vs L-lysine [e]<=>[c] | H+ [extracellular] + L-lysine [cytoplasm] → H+ [cytoplasm] + L-lysine [extracellular] | several | - | KLMA_70354 | -
symport: H+, L-lysine [e]=>[c] | H+ [extracellular] + L-lysine [extracellular] → H+ [cytoplasm] + L-lysine [cytoplasm] | several | - | KLMA_80416 | -
antiport: H+ vs L-lysine [e]<=>[c] | H+ [extracellular] + L-lysine [cytoplasm] → H+ [cytoplasm] + L-lysine [extracellular] | several | - | KLMA_20485 | -
symport: H+, L-lysine [e]=>[c] | H+ [extracellular] + L-lysine [extracellular] → H+ [cytoplasm] + L-lysine [cytoplasm] | several | - | KLMA_70214 | -
antiport: H+ vs L-lysine [e]<=>[c] | H+ [extracellular] + L-lysine [cytoplasm] → H+ [cytoplasm] + L-lysine [extracellular] | several | - | KLMA_20592 | -
symport: H+, L-lysine [e]=>[c] | H+ [extracellular] + L-lysine [extracellular] → H+ [cytoplasm] + L-lysine [cytoplasm] | several | - | KLMA_30017 | -
antiport: H+ vs L-lysine [e]<=>[c] | H+ [extracellular] + L-lysine [cytoplasm] → H+ [cytoplasm] + L-lysine [extracellular] | several | - | KLMA_50233 | -
symport: H+, L-lysine [e]=>[c] | H+ [extracellular] + L-lysine [extracellular] → H+ [cytoplasm] + L-lysine [cytoplasm] | several | - | KLMA_60221 | -
antiport: H+ vs L-lysine [e]<=>[c] | H+ [extracellular] + L-lysine [cytoplasm] → H+ [cytoplasm] + L-lysine [extracellular] | several | - | KLMA_50232 | -
symport: H+, L-lysine [e]=>[c] | H+ [extracellular] + L-lysine [extracellular] → H+ [cytoplasm] + L-lysine [cytoplasm] | several | - | KLMA_50232 | -
antiport: H+ vs L-lysine [e]<=>[c] | H+ [extracellular] + L-lysine [cytoplasm] → H+ [cytoplasm] + L-lysine [extracellular] | several | - | KLMA_10532 | -
symport: H+, L-lysine [e]=>[c] | H+ [extracellular] + L-lysine [extracellular] → H+ [cytoplasm] + L-lysine [cytoplasm] | several | - | KLMA_30352 | -
antiport: H+ vs L-lysine [e]<=>[c] | H+ [extracellular] + L-lysine [cytoplasm] → H+ [cytoplasm] + L-lysine [extracellular] | several | - | KLMA_50433 | -
symport: H+, L-lysine [e]=>[c] | H+ [extracellular] + L-lysine [extracellular] → H+ [cytoplasm] + L-lysine [cytoplasm] | several | - | KLMA_50507 | -
antiport: H+ vs L-lysine [e]<=>[c] | H+ [extracellular] + L-lysine [cytoplasm] → H+ [cytoplasm] + L-lysine [extracellular] | several | - | KLMA_40096 | -
symport: H+, L-lysine [e]=>[c] | H+ [extracellular] + L-lysine [extracellular] → H+ [cytoplasm] + L-lysine [cytoplasm] | several | - | KLMA_10532 | -
antiport: H+ vs L-lysine [e]<=>[c] | H+ [extracellular] + L-lysine [cytoplasm] → H+ [cytoplasm] + L-lysine [extracellular] | several | - | KLMA_20544 | -
symport: H+, L-lysine [e]=>[c] | H+ [extracellular] + L-lysine [extracellular] → H+ [cytoplasm] + L-lysine [cytoplasm] | several | - | KLMA_10386 | -
antiport: H+ vs L-lysine [e]<=>[c] | H+ [extracellular] + L-lysine [cytoplasm] → H+ [cytoplasm] + L-lysine [extracellular] | several | - | KLMA_20151 | -
symport: H+, L-lysine [e]=>[c] | H+ [extracellular] + L-lysine [extracellular] → H+ [cytoplasm] + L-lysine [cytoplasm] | several | - | KLMA_70384 | -
antiport: H+ vs L-lysine [e]<=>[c] | H+ [extracellular] + L-lysine [cytoplasm] → H+ [cytoplasm] + L-lysine [extracellular] | several | - | KLMA_40084 | -
symport: H+, L-lysine [e]=>[c] | H+ [extracellular] + L-lysine [extracellular] → H+ [cytoplasm] + L-lysine [cytoplasm] | several | - | KLMA_80006 | -
antiport: H+ vs L-lysine [e]<=>[c] | H+ [extracellular] + L-lysine [cytoplasm] → H+ [cytoplasm] + L-lysine [extracellular] | several | - | KLMA_80174 | -
symport: H+, L-lysine [e]=>[c] | H+ [extracellular] + L-lysine [extracellular] → H+ [cytoplasm] + L-lysine [cytoplasm] | several | - | KLMA_80007 | -
antiport: H+ vs L-lysine [e]<=>[c] | H+ [extracellular] + L-lysine [cytoplasm] → H+ [cytoplasm] + L-lysine [extracellular] | several | - | KLMA_50139 | -
symport: H+, L-lysine [e]=>[c] | H+ [extracellular] + L-lysine [extracellular] → H+ [cytoplasm] + L-lysine [cytoplasm] | several | - | KLMA_10102 | -
antiport: H+ vs L-lysine [e]<=>[c] | H+ [extracellular] + L-lysine [cytoplasm] → H+ [cytoplasm] + L-lysine [extracellular] | several | - | KLMA_80068 | -
symport: H+, L-lysine [e]=>[c] | H+ [extracellular] + L-lysine [extracellular] → H+ [cytoplasm] + L-lysine [cytoplasm] | several | - | KLMA_60557 | -
antiport: H+ vs L-lysine [e]<=>[c] | H+ [extracellular] + L-lysine [cytoplasm] → H+ [cytoplasm] + L-lysine [extracellular] | several | - | KLMA_40123 | -
symport: H+, L-lysine [e]=>[c] | H+ [extracellular] + L-lysine [extracellular] → H+ [cytoplasm] + L-lysine [cytoplasm] | several | - | KLMA_70152 | -
antiport: H+ vs L-lysine [e]<=>[c] | H+ [extracellular] + L-lysine [cytoplasm] → H+ [cytoplasm] + L-lysine [extracellular] | several | - | KLMA_60074 | -
symport: H+, L-lysine [e]=>[c] | H+ [extracellular] + L-lysine [extracellular] → H+ [cytoplasm] + L-lysine [cytoplasm] | several | - | KLMA_80122 | -
antiport: H+ vs L-lysine [e]<=>[c] | H+ [extracellular] + L-lysine [cytoplasm] → H+ [cytoplasm] + L-lysine [extracellular] | several | - | KLMA_10789 | -
symport: H+, L-lysine [e]=>[c] | H+ [extracellular] + L-lysine [extracellular] → H+ [cytoplasm] + L-lysine [cytoplasm] | several | - | KLMA_40123 | -
antiport: H+ vs L-lysine [e]<=>[c] | H+ [extracellular] + L-lysine [cytoplasm] → H+ [cytoplasm] + L-lysine [extracellular] | several | - | KLMA_10394 | -
symport: H+, L-lysine [e]=>[c] | H+ [extracellular] + L-lysine [extracellular] → H+ [cytoplasm] + L-lysine [cytoplasm] | several | - | KLMA_10005 | -
antiport: H+ vs L-lysine [e]<=>[c] | H+ [extracellular] + L-lysine [cytoplasm] → H+ [cytoplasm] + L-lysine [extracellular] | several | - | KLMA_10071 | -
symport: H+, L-lysine [e]=>[c] | H+ [extracellular] + L-lysine [extracellular] → H+ [cytoplasm] + L-lysine [cytoplasm] | several | - | KLMA_20833 | -
antiport: H+ vs L-lysine [e]<=>[c] | H+ [extracellular] + L-lysine [cytoplasm] → H+ [cytoplasm] + L-lysine [extracellular] | several | - | KLMA_80054 | -
symport: H+, L-lysine [e]=>[c] | H+ [extracellular] + L-lysine [extracellular] → H+ [cytoplasm] + L-lysine [cytoplasm] | several | - | KLMA_50637 | -
antiport: H+ vs L-lysine [e]<=>[c] | H+ [extracellular] + L-lysine [cytoplasm] → H+ [cytoplasm] + L-lysine [extracellular] | several | - | KLMA_80071 | -
antiport: H+ vs L-lysine [e]<=>[c] | H+ [cytoplasm] + L-lysine [extracellular] → H+ [extracellular] + L-lysine [cytoplasm] | several | - | KLMA_10009 | -
diffusion: L-lysine [e]<=>[c] | L-lysine [cytoplasm] → L-lysine [extracellular] | several | - | KLMA_30276 | -
antiport: H+ vs L-lysine [e]<=>[c] | H+ [cytoplasm] + L-lysine [extracellular] → H+ [extracellular] + L-lysine [cytoplasm] | several | - | KLMA_30001 | -
diffusion: L-lysine [e]<=>[c] | L-lysine [cytoplasm] → L-lysine [extracellular] | several | - | KLMA_20151 | -
antiport: H+ vs L-lysine [e]<=>[c] | H+ [cytoplasm] + L-lysine [extracellular] → H+ [extracellular] + L-lysine [cytoplasm] | several | - | KLMA_50001 | -
diffusion: L-lysine [e]<=>[c] | L-lysine [cytoplasm] → L-lysine [extracellular] | several | - | KLMA_40084 | -
antiport: H+ vs L-lysine [e]<=>[c] | H+ [cytoplasm] + L-lysine [extracellular] → H+ [extracellular] + L-lysine [cytoplasm] | several | - | KLMA_60558 | -
diffusion: L-lysine [e]<=>[c] | L-lysine [cytoplasm] → L-lysine [extracellular] | several | - | KLMA_50139 | -
antiport: H+ vs L-lysine [e]<=>[c] | H+ [cytoplasm] + L-lysine [extracellular] → H+ [extracellular] + L-lysine [cytoplasm] | several | - | KLMA_70001 | -
diffusion: L-lysine [e]<=>[c] | L-lysine [cytoplasm] → L-lysine [extracellular] | several | - | KLMA_10519 | -
antiport: H+ vs L-lysine [e]<=>[c] | H+ [cytoplasm] + L-lysine [extracellular] → H+ [extracellular] + L-lysine [cytoplasm] | several | - | KLMA_60041 | -
diffusion: L-lysine [e]<=>[c] | L-lysine [cytoplasm] → L-lysine [extracellular] | several | - | KLMA_10008 | -
antiport: H+ vs L-lysine [e]<=>[c] | H+ [cytoplasm] + L-lysine [extracellular] → H+ [extracellular] + L-lysine [cytoplasm] | several | - | KLMA_20366 | -
diffusion: L-lysine [e]<=>[c] | L-lysine [cytoplasm] → L-lysine [extracellular] | several | - | KLMA_10010 | -
antiport: H+ vs L-lysine [e]<=>[c] | H+ [cytoplasm] + L-lysine [extracellular] → H+ [extracellular] + L-lysine [cytoplasm] | several | - | KLMA_30073 | -
diffusion: L-lysine [e]<=>[c] | L-lysine [cytoplasm] → L-lysine [extracellular] | several | - | KLMA_40087 | -
antiport: H+ vs L-lysine [e]<=>[c] | H+ [cytoplasm] + L-lysine [extracellular] → H+ [extracellular] + L-lysine [cytoplasm] | several | - | KLMA_30093 | -
diffusion: L-lysine [e]<=>[c] | L-lysine [cytoplasm] → L-lysine [extracellular] | several | - | KLMA_40627 | -
antiport: H+ vs L-lysine [e]<=>[c] | H+ [cytoplasm] + L-lysine [extracellular] → H+ [extracellular] + L-lysine [cytoplasm] | several | - | KLMA_20795 | -
diffusion: L-lysine [e]<=>[c] | L-lysine [cytoplasm] → L-lysine [extracellular] | several | - | KLMA_30001 | -
antiport: H+ vs L-lysine [e]<=>[c] | H+ [cytoplasm] + L-lysine [extracellular] → H+ [extracellular] + L-lysine [cytoplasm] | several | - | KLMA_70354 | -
diffusion: L-lysine [e]<=>[c] | L-lysine [cytoplasm] → L-lysine [extracellular] | several | - | KLMA_50001 | -
antiport: H+ vs L-lysine [e]<=>[c] | H+ [cytoplasm] + L-lysine [extracellular] → H+ [extracellular] + L-lysine [cytoplasm] | several | - | KLMA_20485 | -
diffusion: L-lysine [e]<=>[c] | L-lysine [cytoplasm] → L-lysine [extracellular] | several | - | KLMA_60558 | -
antiport: H+ vs L-lysine [e]<=>[c] | H+ [cytoplasm] + L-lysine [extracellular] → H+ [extracellular] + L-lysine [cytoplasm] | several | - | KLMA_20592 | -
diffusion: L-lysine [e]<=>[c] | L-lysine [cytoplasm] → L-lysine [extracellular] | several | - | KLMA_70001 | -
antiport: H+ vs L-lysine [e]<=>[c] | H+ [cytoplasm] + L-lysine [extracellular] → H+ [extracellular] + L-lysine [cytoplasm] | several | - | KLMA_50233 | -
antiport: H+ vs L-lysine [e]<=>[c] | H+ [cytoplasm] + L-lysine [extracellular] → H+ [extracellular] + L-lysine [cytoplasm] | several | - | KLMA_50232 | -
antiport: H+ vs L-lysine [e]<=>[c] | H+ [cytoplasm] + L-lysine [extracellular] → H+ [extracellular] + L-lysine [cytoplasm] | several | - | KLMA_10532 | -
antiport: H+ vs L-lysine [e]<=>[c] | H+ [cytoplasm] + L-lysine [extracellular] → H+ [extracellular] + L-lysine [cytoplasm] | several | - | KLMA_50433 | -
antiport: H+ vs L-lysine [e]<=>[c] | H+ [cytoplasm] + L-lysine [extracellular] → H+ [extracellular] + L-lysine [cytoplasm] | several | - | KLMA_40096 | -
antiport: H+ vs L-lysine [e]<=>[c] | H+ [cytoplasm] + L-lysine [extracellular] → H+ [extracellular] + L-lysine [cytoplasm] | several | - | KLMA_20544 | -
antiport: H+ vs L-lysine [e]<=>[c] | H+ [cytoplasm] + L-lysine [extracellular] → H+ [extracellular] + L-lysine [cytoplasm] | several | - | KLMA_20151 | -
antiport: H+ vs L-lysine [e]<=>[c] | H+ [cytoplasm] + L-lysine [extracellular] → H+ [extracellular] + L-lysine [cytoplasm] | several | - | KLMA_40084 | -
antiport: H+ vs L-lysine [e]<=>[c] | H+ [cytoplasm] + L-lysine [extracellular] → H+ [extracellular] + L-lysine [cytoplasm] | several | - | KLMA_80174 | -
antiport: H+ vs L-lysine [e]<=>[c] | H+ [cytoplasm] + L-lysine [extracellular] → H+ [extracellular] + L-lysine [cytoplasm] | several | - | KLMA_50139 | -
antiport: H+ vs L-lysine [e]<=>[c] | H+ [cytoplasm] + L-lysine [extracellular] → H+ [extracellular] + L-lysine [cytoplasm] | several | - | KLMA_80068 | -
antiport: H+ vs L-lysine [e]<=>[c] | H+ [cytoplasm] + L-lysine [extracellular] → H+ [extracellular] + L-lysine [cytoplasm] | several | - | KLMA_40123 | -
antiport: H+ vs L-lysine [e]<=>[c] | H+ [cytoplasm] + L-lysine [extracellular] → H+ [extracellular] + L-lysine [cytoplasm] | several | - | KLMA_60074 | -
antiport: H+ vs L-lysine [e]<=>[c] | H+ [cytoplasm] + L-lysine [extracellular] → H+ [extracellular] + L-lysine [cytoplasm] | several | - | KLMA_10789 | -
antiport: H+ vs L-lysine [e]<=>[c] | H+ [cytoplasm] + L-lysine [extracellular] → H+ [extracellular] + L-lysine [cytoplasm] | several | - | KLMA_10394 | -
antiport: H+ vs L-lysine [e]<=>[c] | H+ [cytoplasm] + L-lysine [extracellular] → H+ [extracellular] + L-lysine [cytoplasm] | several | - | KLMA_10071 | -
antiport: H+ vs L-lysine [e]<=>[c] | H+ [cytoplasm] + L-lysine [extracellular] → H+ [extracellular] + L-lysine [cytoplasm] | several | - | KLMA_80054 | -
antiport: H+ vs L-lysine [e]<=>[c] | H+ [cytoplasm] + L-lysine [extracellular] → H+ [extracellular] + L-lysine [cytoplasm] | several | - | KLMA_80071 | -
diffusion: L-lysine [e]<=>[c] | L-lysine [extracellular] → L-lysine [cytoplasm] | several | - | KLMA_30276 | -
diffusion: L-lysine [e]<=>[c] | L-lysine [extracellular] → L-lysine [cytoplasm] | several | - | KLMA_20151 | -
diffusion: L-lysine [e]<=>[c] | L-lysine [extracellular] → L-lysine [cytoplasm] | several | - | KLMA_40084 | -
diffusion: L-lysine [e]<=>[c] | L-lysine [extracellular] → L-lysine [cytoplasm] | several | - | KLMA_50139 | -
diffusion: L-lysine [e]<=>[c] | L-lysine [extracellular] → L-lysine [cytoplasm] | several | - | KLMA_10519 | -
diffusion: L-lysine [e]<=>[c] | L-lysine [extracellular] → L-lysine [cytoplasm] | several | - | KLMA_10008 | -
diffusion: L-lysine [e]<=>[c] | L-lysine [extracellular] → L-lysine [cytoplasm] | several | - | KLMA_10010 | -
diffusion: L-lysine [e]<=>[c] | L-lysine [extracellular] → L-lysine [cytoplasm] | several | - | KLMA_40087 | -
diffusion: L-lysine [e]<=>[c] | L-lysine [extracellular] → L-lysine [cytoplasm] | several | - | KLMA_40627 | -
diffusion: L-lysine [e]<=>[c] | L-lysine [extracellular] → L-lysine [cytoplasm] | several | - | KLMA_30001 | -
diffusion: L-lysine [e]<=>[c] | L-lysine [extracellular] → L-lysine [cytoplasm] | several | - | KLMA_50001 | -
diffusion: L-lysine [e]<=>[c] | L-lysine [extracellular] → L-lysine [cytoplasm] | several | - | KLMA_60558 | -
diffusion: L-lysine [e]<=>[c] | L-lysine [extracellular] → L-lysine [cytoplasm] | several | - | KLMA_70001 | -
antiport: D-arginine vs H+ [e]<=>[c] | H+ [cytoplasm] + D-arginine [extracellular] → H+ [extracellular] + D-arginine [cytoplasm] | several | - | KLMA_70354 | -
antiport: D-arginine vs H+ [e]<=>[c] | H+ [cytoplasm] + D-arginine [extracellular] → H+ [extracellular] + D-arginine [cytoplasm] | several | - | KLMA_60531 | -
antiport: D-arginine vs H+ [e]<=>[c] | H+ [cytoplasm] + D-arginine [extracellular] → H+ [extracellular] + D-arginine [cytoplasm] | several | - | KLMA_60041 | -
antiport: D-arginine vs H+ [e]<=>[c] | H+ [cytoplasm] + D-arginine [extracellular] → H+ [extracellular] + D-arginine [cytoplasm] | several | - | KLMA_30093 | -